One subsystem of Legionella pneumophila subsp. pneumophila str. Philadelphia 1 (ModelSEED/ProjectNotebooks), a genome-scale metabolic model of Legionella pneumophila subsp. pneumophila str. Philadelphia 1: 15 reactions and 17 genes.
The model file names no subsystems; reactions are grouped by the subsystem or pathway that their identifiers have in BiGG, VMH, KEGG or MetaCyc, so a group may be only a fragment of its pathway.

- 2 H2O + 1-Pyrroline-5-carboxylate + NAD <=> L-Glutamate + NADH + H+ in the cytosol. L-1-Pyrroline-5-carboxylate:NAD+ oxidoreductase (EC 1.5.1.12), encoded by peg_520.
- L-Glutamine + D-fructose-6-phosphate <=> L-Glutamate + D-Glucosamine phosphate in the cytosol. L-Glutamine:D-fructose-6-phosphate aminotransferase (hexose (EC 2.6.1.16), encoded by peg_2776.
- 2-Oxoglutarate + GABA <=> L-Glutamate + 4-Oxobutanoate in the cytosol. 4-Aminobutanoate:2-oxoglutarate aminotransferase (EC 2.6.1.19), encoded by peg_1701.
- L-Glutamate + H2O + NAD <=> 2-Oxoglutarate + NADH + NH3 + H+ in the cytosol. L-Glutamate:NAD+ oxidoreductase (deaminating) (EC 1.4.1.2, 1.4.1.3, 1.4.1.4), encoded by peg_1707 or peg_402.
- 2-Oxoglutarate + L-Aspartate <=> L-Glutamate + Oxaloacetate in the cytosol. L-Aspartate:2-oxoglutarate aminotransferase (EC 2.6.1.1), encoded by peg_2484 or peg_263 or peg_1228.
- L-Glutamate + NH3 + ATP => ADP + L-Glutamine + Phosphate + H+ in the cytosol. L-Glutamate:ammonia ligase (ADP-forming) (EC 6.3.1.2), encoded by peg_145.
- H2O + L-Glutamine => L-Glutamate + NH3 in the cytosol. L-Glutamine amidohydrolase (EC 3.5.1.2, 3.5.1.38, 6.3.5.4), encoded by peg_1703.
- L-Aspartate + H2O + L-Glutamine + ATP => L-Asparagine + PPi + L-Glutamate + AMP in the cytosol. L-aspartate:L-glutamine amido-ligase (AMP-forming) (EC 6.3.5.4), encoded by peg_2887.
- L-Asparagine + H2O => L-Aspartate + NH3 in the cytosol. L-Asparagine amidohydrolase (EC 3.5.1.1, 3.5.1.38), encoded by peg_2812.
- L-Aspartate + Citrulline + ATP <=> PPi + L-Argininosuccinate + AMP in the cytosol. L-Citrulline:L-aspartate ligase (AMP-forming) (EC 6.3.4.5), encoded by peg_2125.
- L-Argininosuccinate <=> L-Arginine + Fumarate in the cytosol. N-(L-Argininosuccinate) arginie-lyase (EC 4.3.2.1), encoded by peg_2126.
- L-Aspartate + H2O + O2 => H2O2 + NH3 + Oxaloacetate in the cytosol. L-Aspartic acid:oxygen oxidoreductase (deaminating) (EC 1.4.3.16, 1.4.3.2), encoded by peg_1484.
- 4-Oxobutanoate + H2O + NAD <=> NADH + Succinate + 2 H+ in the cytosol. Succinate-semialdehyde:NAD+ oxidoreductase (EC 1.2.1.16, 1.2.1.24), encoded by peg_404.
- 4-Oxobutanoate + H2O + NADP <=> Succinate + NADPH + 2 H+ in the cytosol. Succinate-semialdehyde:NADP+ oxidoreductase (EC 1.2.1.16, 1.2.1.79), encoded by peg_404.
- L-Alanine + H2O + NAD <=> NADH + Pyruvate + NH3 + H+ in the cytosol. L-Alanine:NAD+ oxidoreductase (deaminating) (EC 1.4.1.1), encoded by peg_1774.

Genes: peg_2776, peg_520, peg_404, peg_1701, peg_2812, peg_2125, peg_1707, peg_402, peg_145, peg_1703, peg_2126, peg_2887, peg_1774, peg_2484, peg_263, peg_1228, peg_1484

Subsystem: Alanine, aspartate and glutamate metabolism